Thiamine metabolism in Thermus brockianus
Subsystem of KBase model GCF_001880325.1, a genome-scale metabolic model of Thermus brockianus. It holds 7 reactions and 6 genes.
The model file names no subsystems; reactions are grouped by the subsystem or pathway that their identifiers have in BiGG, VMH, KEGG or MetaCyc, so a group may be only a fragment of its pathway.

reaction | equation | compartment | EC | gene rule | PMID
rxn02484_c0: ATP:4-amino-5-hydroxymethyl-2-methylpyrimidine 5-phosphotransferase | ATP + Toxopyrimidine <-> ADP + H+ + 4-Amino-5-phosphomethyl-2-methylpyrimidine | cytosol | 2.7.1.49 | A0O31_RS08920 | -
rxn03108_c0: ATP:4-amino-2-methyl-5-phosphomethylpyrimidine phosphotransferase | ATP + H+ + 4-Amino-5-phosphomethyl-2-methylpyrimidine <-> ADP + 4-Amino-2-methyl-5-diphosphomethylpyrimidine | cytosol | 2.7.4.7 | A0O31_RS08920 | -
rxn02305_c0: 2-methyl-4-amino-5-hydroxymethylpyrimidine-diphosphate:4-methyl-5-(2-phosphoethyl)-thiazole 2-methyl-4-aminopyridine-5-methenyltransferase | 4-Methyl-5--2-phosphoethyl-thiazole + 4-Amino-2-methyl-5-diphosphomethylpyrimidine <-> PPi + Thiamine phosphate | cytosol | 2.5.1.3 | A0O31_RS08895 | -
rxn00438_c0: ATP:thiamin-phosphate phosphotransferase | ATP + H+ + Thiamine phosphate <-> ADP + TPP | cytosol | 2.7.4.16 | A0O31_RS08105 | -
rxn00440_c0: ATP:thiamine diphosphotransferase | ATP + Thiamin <-> AMP + TPP + H+ | cytosol | 2.7.6.2 | A0O31_RS03125 | -
rxn07295_c0: glycine oxidase | Glycine -> 3 H+ + Iminoglycine | cytosol | 1.4.3.19 | A0O31_RS08910 | -
rxn03909_c0: 1-Deoxy-D-xylulose-5-phosphate pyruvate-lyase (carboxylating) | Pyruvate + H+ + Glyceraldehyde3-phosphate -> CO2 + 1-deoxy-D-xylulose5-phosphate | cytosol | 2.2.1.7 | A0O31_RS05525 | -

Genes: A0O31_RS08895, A0O31_RS08920, A0O31_RS08910, A0O31_RS03125, A0O31_RS05525, A0O31_RS08105